Reactions with no subsystem in Escherichia coli str. K-12 substr. MG1655 (part 8 of 9)
Subsystem of eciML1515_PRESTO (HanhanXioyoge/ECOMAP), a genome-scale metabolic model of Escherichia coli str. K-12 substr. MG1655. It holds 2435 reactions and 492 genes.

- prot_pool -> prot_P0A840 in the cytosol. usage_prot_P0A840, no gene assigned.
- DIMP + H2O + 0.00987084 prot_P0A840 -> Deoxyinosine + Phosphate in the cytosol. 5'-nucleotidase (dIMP), encoded by umpG.
- CMP + H2O + 0.00987084 prot_P0A840 -> Cytidine + Phosphate in the cytosol. 5'-nucleotidase (CMP) (EC 3.1.3.5, 3.1.3.91), encoded by umpG.
- AMP + H2O + 1.52494 prot_P0A840 -> Adenosine + Phosphate in the cytosol. 5'-nucleotidase (AMP) (EC 3.1.3.5), encoded by umpG.
- H2O + Inorganic triphosphate + 0.000945851 prot_P0A840 -> H+ + Phosphate + Diphosphate in the cytosol. Inorganic triphosphatase (EC 3.6.1.25), encoded by umpG.
- H2O + Diphosphate + 0.0191595 prot_P0A840 -> H+ + 2 Phosphate in the cytosol. Inorganic diphosphatase (EC 3.6.1.1), encoded by umpG.
- prot_pool -> prot_P62617 in the cytosol. usage_prot_P62617, no gene assigned.
- prot_pool -> prot_Q46893 in the cytosol. usage_prot_Q46893, no gene assigned.
- prot_pool -> prot_P0A6J1 in the cytosol. usage_prot_P0A6J1, no gene assigned.
- prot_pool -> prot_P23845 in the cytosol. usage_prot_P23845, no gene assigned.
- prot_pool -> prot_P21156 in the cytosol. usage_prot_P21156, no gene assigned.
- prot_pool -> prot_P17854 in the cytosol. usage_prot_P17854, no gene assigned.
- prot_pool -> prot_P17846 in the cytosol. usage_prot_P17846, no gene assigned.
- FMN + H+ + Nicotinamide adenine dinucleotide phosphate - reduced + 2.09144 prot_P17846 + 4.33137 prot_P38038 -> Reduced + Nicotinamide adenine dinucleotide phosphate in the cytosol. FMN reductase (EC 1.5.1.38, 1.5.1.39, 1.5.1.-), encoded by cysJ and cysI.
- prot_pool -> prot_P38038 in the cytosol. usage_prot_P38038, no gene assigned.
- prot_pool -> prot_P65870 in the cytosol. usage_prot_P65870, no gene assigned.
- prot_pool -> prot_P0A6P9 in the cytosol. usage_prot_P0A6P9, no gene assigned.
- prot_pool -> prot_P0A7E5 in the cytosol. usage_prot_P0A7E5, no gene assigned.
- prot_pool -> prot_P0AEY3 in the cytosol. usage_prot_P0AEY3, no gene assigned.
- GTP + H2O + 0.0226719 prot_P0AEY3 -> GMP + H+ + Diphosphate in the cytosol. Nucleoside triphosphate pyrophosphorylase (gtp) (EC 3.6.1.8, 3.6.1.-, 3.6.1.9), encoded by mazG.
- ATP + H2O + 0.0203561 prot_P0AEY3 -> AMP + H+ + Diphosphate in the cytosol. Nucleoside triphosphate pyrophosphorylase (atp) (EC 3.6.1.8, 3.6.1.9), encoded by mazG.
- prot_pool -> prot_P0AG20 in the cytosol. usage_prot_P0AG20, no gene assigned.
- ATP + GDP + 0.319163 prot_P0AG20 -> AMP + H+ + Guanosine 3',5'-bis(diphosphate) in the cytosol. GDP diphosphokinase (EC 2.7.6.5), encoded by relA.
- prot_pool -> prot_P0AES2 in the cytosol. usage_prot_P0AES2, no gene assigned.
- D-Glucarate + 0.451835 prot_P0AES2 -> 5-Dehydro-4-deoxy-D-glucarate + H2O in the cytosol. Glucarate dehydratase (EC 4.2.1.40), encoded by gudD.
- prot_pool -> prot_Q46915 in the cytosol. usage_prot_Q46915, no gene assigned.
- D-Glucarate + 242.312 prot_Q46915 -> 5-Dehydro-4-deoxy-D-glucarate + H2O in the cytosol. Glucarate dehydratase (EC 4.2.1.40), encoded by gudX.
- prot_pool -> prot_Q46916 in the cytosol. usage_prot_Q46916, no gene assigned.
- prot_pool -> prot_Q46920 in the cytosol. usage_prot_Q46920, no gene assigned.
- prot_pool -> prot_P0AAD6 in the cytosol. usage_prot_P0AAD6, no gene assigned.
- prot_pool -> prot_P30744 in the cytosol. usage_prot_P30744, no gene assigned.
- L-Serine + 0.0248943 prot_P30744 -> Ammonium + Pyruvate in the cytosol. L-serine deaminase (EC 4.3.1.15, 4.3.1.19, 4.3.1.17), encoded by sdaB.
- prot_pool -> prot_P0A9S1 in the cytosol. usage_prot_P0A9S1, no gene assigned.
- prot_pool -> prot_P0AB87 in the cytosol. usage_prot_P0AB87, no gene assigned.
- prot_pool -> prot_P11551 in the cytosol. usage_prot_P11551, no gene assigned.
- prot_pool -> prot_P69922 in the cytosol. usage_prot_P69922, no gene assigned.
- prot_pool -> prot_P11553 in the cytosol. usage_prot_P11553, no gene assigned.
- prot_pool -> prot_Q46925 in the cytosol. usage_prot_Q46925, no gene assigned.
- 3-Sulfino-L-alanine + 2 H+ + 0.0271707 prot_Q46925 -> L-Alanine + Sulfur dioxide in the cytosol. L-cysteine sulfinic acid desulfurase (EC 4.1.1.12, 4.4.1.1), encoded by csdA.
- prot_pool -> prot_P0A935 in the cytosol. usage_prot_P0A935, no gene assigned.
- prot_pool -> prot_P63883 in the cytosol. usage_prot_P63883, no gene assigned.
- prot_pool -> prot_P0A6C5 in the cytosol. usage_prot_P0A6C5, no gene assigned.
- prot_pool -> prot_P0A884 in the cytosol. usage_prot_P0A884, no gene assigned.
- prot_pool -> prot_P31119 in the cytosol. usage_prot_P31119, no gene assigned.
- prot_pool -> prot_P00861 in the cytosol. usage_prot_P00861, no gene assigned.
- prot_pool -> prot_P0AE24 in the cytosol. usage_prot_P0AE24, no gene assigned.
- prot_pool -> prot_P37769 in the cytosol. usage_prot_P37769, no gene assigned.
- prot_pool -> prot_Q46938 in the cytosol. usage_prot_Q46938, no gene assigned.
- prot_pool -> prot_Q46799 in the cytosol. usage_prot_Q46799, no gene assigned.
- prot_pool -> prot_Q46800 in the cytosol. usage_prot_Q46800, no gene assigned.
- prot_pool -> prot_Q46801 in the cytosol. usage_prot_Q46801, no gene assigned.
- prot_pool -> prot_P66899 in the cytosol. usage_prot_P66899, no gene assigned.
- prot_pool -> prot_Q46806 in the cytosol. usage_prot_Q46806, no gene assigned.
- prot_pool -> prot_Q46810 in the cytosol. usage_prot_Q46810, no gene assigned.
- prot_pool -> prot_P67444 in the cytosol. usage_prot_P67444, no gene assigned.
- prot_pool -> prot_P76641 in the cytosol. usage_prot_P76641, no gene assigned.
- prot_pool -> prot_Q46821 in the cytosol. usage_prot_Q46821, no gene assigned.
- prot_pool -> prot_Q46822 in the cytosol. usage_prot_Q46822, no gene assigned.
- prot_pool -> prot_P0AEG6 in the cytosol. usage_prot_P0AEG6, no gene assigned.
- prot_pool -> prot_P0ABY4 in the cytosol. usage_prot_P0ABY4, no gene assigned.
- prot_pool -> prot_Q46829 in the cytosol. usage_prot_Q46829, no gene assigned.
- Arbutin 6-phosphate + H2O + 0.0764444 prot_Q46829 -> D-Glucose 6-phosphate + Hydroquinone in the cytosol. Arbutin 6-phosphate glucohydrolase (EC 3.2.1.86), encoded by bglA.
- prot_pool -> prot_P33195 in the cytosol. usage_prot_P33195, no gene assigned.
- prot_pool -> prot_P0A6T9 in the cytosol. usage_prot_P0A6T9, no gene assigned.
- prot_pool -> prot_P27248 in the cytosol. usage_prot_P27248, no gene assigned.
- prot_pool -> prot_P25535 in the cytosol. usage_prot_P25535, no gene assigned.
- prot_pool -> prot_P25534 in the cytosol. usage_prot_P25534, no gene assigned.
- prot_pool -> prot_P0AC28 in the cytosol. usage_prot_P0AC28, no gene assigned.
- prot_pool -> prot_P0A9T0 in the cytosol. usage_prot_P0A9T0, no gene assigned.
- prot_pool -> prot_P0A7Z0 in the cytosol. usage_prot_P0A7Z0, no gene assigned.
- prot_pool -> prot_P27253 in the cytosol. usage_prot_P27253, no gene assigned.
- prot_pool -> prot_P27254 in the cytosol. usage_prot_P27254, no gene assigned.
- GTP + H2O + 4.43285 prot_P27254 -> GDP + H+ + Phosphate in the cytosol. Nucleoside-triphosphatase (GTP) (EC 3.6.1.5, 3.6.5.5, 3.6.1.15, 3.6.5.3, 3.6.5.1, 3.6.5.2, 3.6.5.6, 3.6.5.4), encoded by argK.
- prot_pool -> prot_P52045 in the cytosol. usage_prot_P52045, no gene assigned.
- prot_pool -> prot_P52043 in the cytosol. usage_prot_P52043, no gene assigned.
- prot_pool -> prot_P11667 in the cytosol. usage_prot_P11667, no gene assigned.
- prot_pool -> prot_P0C0S1 in the cytosol. usage_prot_P0C0S1, no gene assigned.
- prot_pool -> prot_P0AB71 in the cytosol. usage_prot_P0AB71, no gene assigned.
- prot_pool -> prot_P0A799 in the cytosol. usage_prot_P0A799, no gene assigned.
- prot_pool -> prot_P0A9B6 in the cytosol. usage_prot_P0A9B6, no gene assigned.
- prot_pool -> prot_P21437 in the cytosol. usage_prot_P21437, no gene assigned.
- prot_pool -> prot_P69826 in the cytosol. usage_prot_P69826, no gene assigned.
- prot_pool -> prot_P69824 in the cytosol. usage_prot_P69824, no gene assigned.
- prot_pool -> prot_P27302 in the cytosol. usage_prot_P27302, no gene assigned.
- prot_pool -> prot_P60651 in the cytosol. usage_prot_P60651, no gene assigned.
- prot_pool -> prot_P21170 in the cytosol. usage_prot_P21170, no gene assigned.
- prot_pool -> prot_P0A817 in the cytosol. usage_prot_P0A817, no gene assigned.
- prot_pool -> prot_P0AEP1 in the cytosol. usage_prot_P0AEP1, no gene assigned.
- prot_pool -> prot_P04425 in the cytosol. usage_prot_P04425, no gene assigned.
- prot_pool -> prot_P52061 in the cytosol. usage_prot_P52061, no gene assigned.
- prot_pool -> prot_P00805 in the cytosol. usage_prot_P00805, no gene assigned.
- prot_pool -> prot_P0C066 in the cytosol. usage_prot_P0C066, no gene assigned.
- prot_pool -> prot_P0AFF4 in the cytosol. usage_prot_P0AFF4, no gene assigned.
- prot_pool -> prot_P21169 in the cytosol. usage_prot_P21169, no gene assigned.
- prot_pool -> prot_Q46839 in the cytosol. usage_prot_Q46839, no gene assigned.
- prot_pool -> prot_P37330 in the cytosol. usage_prot_P37330, no gene assigned.
- prot_pool -> prot_P0AEP9 in the cytosol. usage_prot_P0AEP9, no gene assigned.
- prot_pool -> prot_P43676 in the cytosol. usage_prot_P43676, no gene assigned.
- prot_pool -> prot_P0AES0 in the cytosol. usage_prot_P0AES0, no gene assigned.
- prot_pool -> prot_Q46845 in the cytosol. usage_prot_Q46845, no gene assigned.
- prot_pool -> prot_P0ACE0 in the cytosol. usage_prot_P0ACE0, no gene assigned.
- prot_pool -> prot_P37180 in the cytosol. usage_prot_P37180, no gene assigned.
- prot_pool -> prot_P0AAJ8 in the cytosol. usage_prot_P0AAJ8, no gene assigned.
- prot_pool -> prot_P69741 in the cytosol. usage_prot_P69741, no gene assigned.
- prot_pool -> prot_Q46851 in the cytosol. usage_prot_Q46851, no gene assigned.
- H+ + Methylglyoxal + Nicotinamide adenine dinucleotide phosphate - reduced + 2.91532 prot_Q46851 -> Acetol cytosol + Nicotinamide adenine dinucleotide phosphate in the cytosol. Aldose reductase (methylglyoxal) (EC 1.1.1.-), encoded by gpr.
- prot_pool -> prot_P0AG84 in the cytosol. usage_prot_P0AG84, no gene assigned.
- prot_pool -> prot_P0ABV2 in the cytosol. usage_prot_P0ABV2, no gene assigned.
- prot_pool -> prot_P0ABU7 in the cytosol. usage_prot_P0ABU7, no gene assigned.
- prot_pool -> prot_P06721 in the cytosol. usage_prot_P06721, no gene assigned.
- L-Cystathionine + H2O + 0.151941 prot_P06721 -> L-Homocysteine + Ammonium + Pyruvate in the cytosol. Cystathionine b-lyase (EC 4.4.1.8), encoded by metC.
- prot_pool -> prot_Q46856 in the cytosol. usage_prot_Q46856, no gene assigned.
- H2O + Nicotinamide adenine dinucleotide phosphate + Propanal + 0.187098 prot_Q46856 -> 2 H+ + Nicotinamide adenine dinucleotide phosphate - reduced + Propionate (n-C3:0) in the cytosol. Aldehyde dehydrogenase (propanal, NADP), encoded by yqhD.
- ATP + Coenzyme A + Propionate (n-C3:0) + 0.244221 prot_P27550 -> ADP + Phosphate + Propanoyl-CoA in the cytosol. Acetate-CoA ligase (ADP-forming) (EC 6.2.1.13), encoded by acs.
- prot_pool -> prot_Q46857 in the cytosol. usage_prot_Q46857, no gene assigned.
- H+ + Methylglyoxal + Nicotinamide adenine dinucleotide phosphate - reduced + 3.32372 prot_Q46857 -> Acetol cytosol + Nicotinamide adenine dinucleotide phosphate in the cytosol. Aldose reductase (methylglyoxal) (EC 1.1.1.-), encoded by dkgA.
- 2,5-diketo-D-gluconate + H+ + Nicotinamide adenine dinucleotide phosphate - reduced + 3.32372 prot_Q46857 -> 2-Dehydro-L-gulonate + Nicotinamide adenine dinucleotide phosphate in the cytosol. 2,5-diketo-D-gluconate reductase, encoded by dkgA.
- prot_pool -> prot_P26647 in the cytosol. usage_prot_P26647, no gene assigned.
- prot_pool -> prot_P0AEY5 in the cytosol. usage_prot_P0AEY5, no gene assigned.
- prot_pool -> prot_P0ADU2 in the cytosol. usage_prot_P0ADU2, no gene assigned.
- prot_pool -> prot_P0AEW4 in the cytosol. usage_prot_P0AEW4, no gene assigned.
- CAMP + H2O + 0.0151568 prot_P0AEW4 -> AMP + H+ in the cytosol. 3',5'-cyclic-nucleotide phosphodiesterase (EC 3.1.4.53, 3.1.4.17), encoded by cpdA.
- prot_pool -> prot_Q93K97 in the cytosol. usage_prot_Q93K97, no gene assigned.
- ADPribose + H2O + 0.0561895 prot_Q93K97 -> AMP + 2 H+ + Alpha-D-Ribose 5-phosphate in the cytosol. ADPribose diphosphatase (EC 3.6.1.13), encoded by nudF.
- prot_pool -> prot_P02930 in the cytosol. usage_prot_P02930, no gene assigned.
- prot_pool -> prot_P0A8H3 in the cytosol. usage_prot_P0A8H3, no gene assigned.
- prot_pool -> prot_P0A7J0 in the cytosol. usage_prot_P0A7J0, no gene assigned.
- prot_pool -> prot_P76658 in the cytosol. usage_prot_P76658, no gene assigned.
- prot_pool -> prot_P60932 in the cytosol. usage_prot_P60932, no gene assigned.
- H2O + Undecaprenyl diphosphate + 0.918488 prot_P60932 -> H+ + Phosphate + Undecaprenyl phosphate in the cytosol. Undecaprenyl-diphosphatase, encoded by bacA.
- prot_pool -> prot_P0AC16 in the cytosol. usage_prot_P0AC16, no gene assigned.
- prot_pool -> prot_P60782 in the cytosol. usage_prot_P60782, no gene assigned.
- prot_pool -> prot_P05847 in the cytosol. usage_prot_P05847, no gene assigned.
- prot_pool -> prot_P0AC35 in the cytosol. usage_prot_P0AC35, no gene assigned.
- prot_pool -> prot_P39414 in the cytosol. usage_prot_P39414, no gene assigned.
- prot_pool -> prot_Q46871 in the cytosol. usage_prot_Q46871, no gene assigned.
- prot_pool -> prot_P42588 in the cytosol. usage_prot_P42588, no gene assigned.
- prot_pool -> prot_P0AGE4 in the cytosol. usage_prot_P0AGE4, no gene assigned.
- prot_pool -> prot_P42604 in the cytosol. usage_prot_P42604, no gene assigned.
- prot_pool -> prot_P0A8G3 in the cytosol. usage_prot_P0A8G3, no gene assigned.
- prot_pool -> prot_P0AA78 in the cytosol. usage_prot_P0AA78, no gene assigned.
- prot_pool -> prot_P42632 in the cytosol. usage_prot_P42632, no gene assigned.
- prot_pool -> prot_P11868 in the cytosol. usage_prot_P11868, no gene assigned.
- prot_pool -> prot_P0AAD8 in the cytosol. usage_prot_P0AAD8, no gene assigned.
- prot_pool -> prot_P0AGF6 in the cytosol. usage_prot_P0AGF6, no gene assigned.
- L-Serine + 0.00692126 prot_P0AGF6 -> Ammonium + Pyruvate in the cytosol. L-serine deaminase (EC 4.3.1.15, 4.3.1.19, 4.3.1.17), encoded by tdcB.
- L-Threonine + 0.00692126 prot_P0AGF6 -> 2-Oxobutanoate + Ammonium in the cytosol. L-threonine deaminase (EC 4.3.1.19), encoded by tdcB.
- prot_pool -> prot_P23524 in the cytosol. usage_prot_P23524, no gene assigned.
- prot_pool -> prot_P0ABQ2 in the cytosol. usage_prot_P0ABQ2, no gene assigned.
- prot_pool -> prot_P23522 in the cytosol. usage_prot_P23522, no gene assigned.
- prot_pool -> prot_P0AA80 in the cytosol. usage_prot_P0AA80, no gene assigned.
- prot_pool -> prot_P39829 in the cytosol. usage_prot_P39829, no gene assigned.
- prot_pool -> prot_P0C8K0 in the cytosol. usage_prot_P0C8K0, no gene assigned.
- prot_pool -> prot_P0AB74 in the cytosol. usage_prot_P0AB74, no gene assigned.
- prot_pool -> prot_P0AAD2 in the cytosol. usage_prot_P0AAD2, no gene assigned.
- prot_pool -> prot_P0A6E4 in the cytosol. usage_prot_P0A6E4, no gene assigned.
- prot_pool -> prot_P31120 in the cytosol. usage_prot_P31120, no gene assigned.
- prot_pool -> prot_P0AC13 in the cytosol. usage_prot_P0AC13, no gene assigned.
- prot_pool -> prot_P24228 in the cytosol. usage_prot_P24228, no gene assigned.
- prot_pool -> prot_P0AD57 in the cytosol. usage_prot_P0AD57, no gene assigned.
- prot_pool -> prot_P0A749 in the cytosol. usage_prot_P0A749, no gene assigned.
- prot_pool -> prot_P45394 in the cytosol. usage_prot_P45394, no gene assigned.
- prot_pool -> prot_P45395 in the cytosol. usage_prot_P45395, no gene assigned.
- prot_pool -> prot_P0ABZ4 in the cytosol. usage_prot_P0ABZ4, no gene assigned.
- prot_pool -> prot_P0ADV9 in the cytosol. usage_prot_P0ADV9, no gene assigned.
- prot_pool -> prot_P0ADV1 in the cytosol. usage_prot_P0ADV1, no gene assigned.
- prot_pool -> prot_P0A9V1 in the cytosol. usage_prot_P0A9V1, no gene assigned.
- prot_pool -> prot_P46022 in the cytosol. usage_prot_P46022, no gene assigned.
- prot_pool -> prot_P09831 in the cytosol. usage_prot_P09831, no gene assigned.
- prot_pool -> prot_P09832 in the cytosol. usage_prot_P09832, no gene assigned.
- prot_pool -> prot_P45425 in the cytosol. usage_prot_P45425, no gene assigned.
- prot_pool -> prot_P0A761 in the cytosol. usage_prot_P0A761, no gene assigned.
- prot_pool -> prot_P41036 in the cytosol. usage_prot_P41036, no gene assigned.
- prot_pool -> prot_P0A6L4 in the cytosol. usage_prot_P0A6L4, no gene assigned.
- prot_pool -> prot_P61889 in the cytosol. usage_prot_P61889, no gene assigned.
- prot_pool -> prot_P46481 in the cytosol. usage_prot_P46481, no gene assigned.
- prot_pool -> prot_P46482 in the cytosol. usage_prot_P46482, no gene assigned.
- prot_pool -> prot_P25536 in the cytosol. usage_prot_P25536, no gene assigned.
- prot_pool -> prot_P26646 in the cytosol. usage_prot_P26646, no gene assigned.
- prot_pool -> prot_P0ABD8 in the cytosol. usage_prot_P0ABD8, no gene assigned.
- prot_pool -> prot_P24182 in the cytosol. usage_prot_P24182, no gene assigned.
- prot_pool -> prot_P16256 in the cytosol. usage_prot_P16256, no gene assigned.
- prot_pool -> prot_P24180 in the cytosol. usage_prot_P24180, no gene assigned.
- prot_pool -> prot_P24181 in the cytosol. usage_prot_P24181, no gene assigned.
- prot_pool -> prot_P15770 in the cytosol. usage_prot_P15770, no gene assigned.
- prot_pool -> prot_P0AGI8 in the cytosol. usage_prot_P0AGI8, no gene assigned.
- prot_pool -> prot_P0A742 in the cytosol. usage_prot_P0A742, no gene assigned.
- prot_pool -> prot_P0ABD3 in the cytosol. usage_prot_P0ABD3, no gene assigned.
- prot_pool -> prot_P45522 in the cytosol. usage_prot_P45522, no gene assigned.
- prot_pool -> prot_P18335 in the cytosol. usage_prot_P18335, no gene assigned.
- prot_pool -> prot_P00903 in the cytosol. usage_prot_P00903, no gene assigned.
- prot_pool -> prot_P08201 in the cytosol. usage_prot_P08201, no gene assigned.
- prot_pool -> prot_P0A9I8 in the cytosol. usage_prot_P0A9I8, no gene assigned.
- prot_pool -> prot_P0AC26 in the cytosol. usage_prot_P0AC26, no gene assigned.
- prot_pool -> prot_P0AEA8 in the cytosol. usage_prot_P0AEA8, no gene assigned.
- prot_pool -> prot_P45539 in the cytosol. usage_prot_P45539, no gene assigned.
- prot_pool -> prot_P0AC00 in the cytosol. usage_prot_P0AC00, no gene assigned.
- prot_pool -> prot_P45543 in the cytosol. usage_prot_P45543, no gene assigned.
- prot_pool -> prot_P32662 in the cytosol. usage_prot_P32662, no gene assigned.
- prot_pool -> prot_P0AG07 in the cytosol. usage_prot_P0AG07, no gene assigned.
- prot_pool -> prot_P07639 in the cytosol. usage_prot_P07639, no gene assigned.
- prot_pool -> prot_P0A6D7 in the cytosol. usage_prot_P0A6D7, no gene assigned.
- prot_pool -> prot_P02918 in the cytosol. usage_prot_P02918, no gene assigned.
- prot_pool -> prot_P45799 in the cytosol. usage_prot_P45799, no gene assigned.
- ADPribose + H2O + 0.0502208 prot_P45799 -> AMP + 2 H+ + Alpha-D-Ribose 5-phosphate in the cytosol. ADPribose diphosphatase (EC 3.6.1.13), encoded by nudE.
- prot_pool -> prot_P64636 in the cytosol. usage_prot_P64636, no gene assigned.
- DIMP + H2O + 0.00932005 prot_P64636 -> Deoxyinosine + Phosphate in the cytosol. 5'-nucleotidase (dIMP), encoded by yrfG.
- AMP + H2O + 0.00932005 prot_P64636 -> Adenosine + Phosphate in the cytosol. 5'-nucleotidase (AMP) (EC 3.1.3.5), encoded by yrfG.
- prot_pool -> prot_P22259 in the cytosol. usage_prot_P22259, no gene assigned.
- prot_pool -> prot_P33650 in the cytosol. usage_prot_P33650, no gene assigned.
- prot_pool -> prot_P13001 in the cytosol. usage_prot_P13001, no gene assigned.
- prot_pool -> prot_P39835 in the cytosol. usage_prot_P39835, no gene assigned.
- prot_pool -> prot_P15977 in the cytosol. usage_prot_P15977, no gene assigned.
- prot_pool -> prot_P00490 in the cytosol. usage_prot_P00490, no gene assigned.
- Branching glycogen + Phosphate + 0.497921 prot_P00490 -> D-Glucose 1-phosphate in the cytosol. Glycogen phosphorylase (EC 2.4.1.1), encoded by malP.
- Glycogen + Phosphate + 0.497921 prot_P00490 -> D-Glucose 1-phosphate in the cytosol. Glycogen phosphorylase, encoded by malP.
- prot_pool -> prot_P0A6V5 in the cytosol. usage_prot_P0A6V5, no gene assigned.
- prot_pool -> prot_P13035 in the cytosol. usage_prot_P13035, no gene assigned.
- Glycerol 3-phosphate + Ubiquinone-8 + 0.473398 prot_P13035 -> Dihydroxyacetone phosphate + Ubiquinol-8 in the cytosol. Glycerol-3-phosphate dehydrogenase (ubiquinone-8), encoded by glpD.
- prot_pool -> prot_P0AC86 in the cytosol. usage_prot_P0AC86, no gene assigned.
- Branching glycogen + Phosphate + 0.512503 prot_P0AC86 -> D-Glucose 1-phosphate in the cytosol. Glycogen phosphorylase (EC 2.4.1.1), encoded by glgP.
- Glycogen + Phosphate + 0.512503 prot_P0AC86 -> D-Glucose 1-phosphate in the cytosol. Glycogen phosphorylase, encoded by glgP.
- prot_pool -> prot_P0A6U8 in the cytosol. usage_prot_P0A6U8, no gene assigned.
- prot_pool -> prot_P0A6V1 in the cytosol. usage_prot_P0A6V1, no gene assigned.
- prot_pool -> prot_P15067 in the cytosol. usage_prot_P15067, no gene assigned.
- prot_pool -> prot_P07762 in the cytosol. usage_prot_P07762, no gene assigned.
- prot_pool -> prot_P0A9Q9 in the cytosol. usage_prot_P0A9Q9, no gene assigned.
- prot_pool -> prot_P46859 in the cytosol. usage_prot_P46859, no gene assigned.
- prot_pool -> prot_P18956 in the cytosol. usage_prot_P18956, no gene assigned.
- prot_pool -> prot_P10908 in the cytosol. usage_prot_P10908, no gene assigned.
- prot_pool -> prot_P10907 in the cytosol. usage_prot_P10907, no gene assigned.
- prot_pool -> prot_P10906 in the cytosol. usage_prot_P10906, no gene assigned.
- prot_pool -> prot_P10905 in the cytosol. usage_prot_P10905, no gene assigned.
- prot_pool -> prot_P0AG80 in the cytosol. usage_prot_P0AG80, no gene assigned.
- prot_pool -> prot_P22731 in the cytosol. usage_prot_P22731, no gene assigned.
- ATP [cytosol] + H2O [cytosol] + L-Leucine [periplasm] + 0.409785 prot_P22731 [cytosol] + 0.442758 prot_P0A9S7 [cytosol] + 0.720652 prot_P22729 [cytosol] + 0.513703 prot_P0AEX7 [cytosol] + 0.608619 prot_P0AD96 [cytosol] -> ADP [cytosol] + H+ [cytosol] + L-Leucine [cytosol] + Phosphate [cytosol]. L-leucine transport via ABC system (periplasm), encoded by livG and livJ and livH and livF and livM.
- ATP [cytosol] + H2O [cytosol] + L-Leucine [periplasm] + 0.396757 prot_P22731 [cytosol] + 0.428682 prot_P0A9S7 [cytosol] + 0.697741 prot_P22729 [cytosol] + 0.497372 prot_P0AEX7 [cytosol] + 0.593839 prot_P04816 [cytosol] -> ADP [cytosol] + H+ [cytosol] + L-Leucine [cytosol] + Phosphate [cytosol]. L-leucine transport via ABC system (periplasm), encoded by livK and livM and livG and livH and livF.
- prot_pool -> prot_P0A9S7 in the cytosol. usage_prot_P0A9S7, no gene assigned.
- prot_pool -> prot_P22729 in the cytosol. usage_prot_P22729, no gene assigned.
- prot_pool -> prot_P0AEX7 in the cytosol. usage_prot_P0AEX7, no gene assigned.
- prot_pool -> prot_P04816 in the cytosol. usage_prot_P04816, no gene assigned.
- prot_pool -> prot_P0AD96 in the cytosol. usage_prot_P0AD96, no gene assigned.
- prot_pool -> prot_P37617 in the cytosol. usage_prot_P37617, no gene assigned.
- prot_pool -> prot_P37623 in the cytosol. usage_prot_P37623, no gene assigned.
- Apoprotein + Coenzyme A + 4.54637 prot_P37623 -> Acyl carrier protein + H+ + Adenosine 3',5'-bisphosphate in the cytosol. Acyl-carrier protein synthase (EC 2.7.8.7), encoded by acpT.
- prot_pool -> prot_P33590 in the cytosol. usage_prot_P33590, no gene assigned.
- ATP [cytosol] + H2O [cytosol] + Nickel [periplasm] + 1.29097 prot_P33590 [cytosol] + 0.774946 prot_P33591 [cytosol] + 0.667525 prot_P0AFA9 [cytosol] + 0.589652 prot_P33593 [cytosol] + 0.653454 prot_P33594 [cytosol] -> ADP [cytosol] + H+ [cytosol] + Nickel [cytosol] + Phosphate [cytosol]. Nickel transport via ABC system (uptake, periplasm) (EC 3.6.3.24), encoded by nikE and nikA and nikD and nikB and nikC.
- prot_pool -> prot_P33591 in the cytosol. usage_prot_P33591, no gene assigned.
- prot_pool -> prot_P0AFA9 in the cytosol. usage_prot_P0AFA9, no gene assigned.
- prot_pool -> prot_P33593 in the cytosol. usage_prot_P33593, no gene assigned.
- prot_pool -> prot_P33594 in the cytosol. usage_prot_P33594, no gene assigned.
- prot_pool -> prot_P37627 in the cytosol. usage_prot_P37627, no gene assigned.
- prot_pool -> prot_P0AFJ7 in the cytosol. usage_prot_P0AFJ7, no gene assigned.
- prot_pool -> prot_P36837 in the cytosol. usage_prot_P36837, no gene assigned.
- prot_pool -> prot_P06715 in the cytosol. usage_prot_P06715, no gene assigned.
- prot_pool -> prot_P0AB93 in the cytosol. usage_prot_P0AB93, no gene assigned.
- prot_pool -> prot_P0AB96 in the cytosol. usage_prot_P0AB96, no gene assigned.
- prot_pool -> prot_P69908 in the cytosol. usage_prot_P69908, no gene assigned.
- prot_pool -> prot_P62601 in the cytosol. usage_prot_P62601, no gene assigned.
- prot_pool -> prot_P37646 in the cytosol. usage_prot_P37646, no gene assigned.
- prot_pool -> prot_P37647 in the cytosol. usage_prot_P37647, no gene assigned.
- prot_pool -> prot_P0A830 in the cytosol. usage_prot_P0A830, no gene assigned.
- prot_pool -> prot_P37313 in the cytosol. usage_prot_P37313, no gene assigned.
- D-Alanyl-D-alanine [periplasm] + ATP [cytosol] + H2O [cytosol] + 0.651612 prot_P37313 [cytosol] + 0.621841 prot_P0AAG0 [cytosol] + 0.560497 prot_P0AEG1 [cytosol] + 0.650519 prot_P0AEF8 [cytosol] + 1.04601 prot_P23847 [cytosol] -> ADP [cytosol] + D-Alanyl-D-alanine [cytosol] + H+ [cytosol] + Phosphate [cytosol]. D-alanyl-D-alanine (DalaDala) transport via ABC system (periplasm), encoded by dppA and dppC and dppB and dppF and dppD.
- prot_pool -> prot_P0AAG0 in the cytosol. usage_prot_P0AAG0, no gene assigned.
- prot_pool -> prot_P0AEG1 in the cytosol. usage_prot_P0AEG1, no gene assigned.
- prot_pool -> prot_P0AEF8 in the cytosol. usage_prot_P0AEF8, no gene assigned.
- prot_pool -> prot_P23847 in the cytosol. usage_prot_P23847, no gene assigned.
- prot_pool -> prot_P37661 in the cytosol. usage_prot_P37661, no gene assigned.
- prot_pool -> prot_P20099 in the cytosol. usage_prot_P20099, no gene assigned.
- prot_pool -> prot_P37666 in the cytosol. usage_prot_P37666, no gene assigned.
- Glyoxylate + H+ + Nicotinamide adenine dinucleotide - reduced + 0.0484346 prot_P37666 -> Glycolate + Nicotinamide adenine dinucleotide in the cytosol. Glycolate dehydrogenase (NAD) (EC 1.1.1.79, 1.1.1.26, 1.1.1.29), encoded by ghrB.
- Glyoxylate + H+ + Nicotinamide adenine dinucleotide phosphate - reduced + 1.29371e-05 prot_P37666 -> Glycolate + Nicotinamide adenine dinucleotide phosphate in the cytosol. Glycolate dehydrogenase (NADP) (EC 1.1.1.79), encoded by ghrB.
- H+ + Hydroxypyruvate + Nicotinamide adenine dinucleotide - reduced + 0.135617 prot_P37666 -> (R)-Glycerate + Nicotinamide adenine dinucleotide in the cytosol. Hydroxypyruvate reductase (NADH) (EC 1.1.1.26, 1.1.1.29, 1.1.1.81), encoded by ghrB.
- H+ + Hydroxypyruvate + Nicotinamide adenine dinucleotide phosphate - reduced + 0.151265 prot_P37666 -> (R)-Glycerate + Nicotinamide adenine dinucleotide phosphate in the cytosol. Hydroxypyruvate reductase (NADPH) (EC 1.1.1.79, 1.1.1.81), encoded by ghrB.
- prot_pool -> prot_P09099 in the cytosol. usage_prot_P09099, no gene assigned.
- ATP + D-Xylulose + 0.0573181 prot_P09099 -> ADP + H+ + D-Xylulose 5-phosphate in the cytosol. Xylulokinase (EC 2.7.1.17), encoded by xylB.
- prot_pool -> prot_P00944 in the cytosol. usage_prot_P00944, no gene assigned.
- prot_pool -> prot_P37387 in the cytosol. usage_prot_P37387, no gene assigned.
- prot_pool -> prot_P37388 in the cytosol. usage_prot_P37388, no gene assigned.
- prot_pool -> prot_P0AGI4 in the cytosol. usage_prot_P0AGI4, no gene assigned.
- prot_pool -> prot_P25718 in the cytosol. usage_prot_P25718, no gene assigned.
- prot_pool -> prot_P09053 in the cytosol. usage_prot_P09053, no gene assigned.
- prot_pool -> prot_P37672 in the cytosol. usage_prot_P37672, no gene assigned.
- prot_pool -> prot_P37674 in the cytosol. usage_prot_P37674, no gene assigned.
- prot_pool -> prot_P37675 in the cytosol. usage_prot_P37675, no gene assigned.
- prot_pool -> prot_P37676 in the cytosol. usage_prot_P37676, no gene assigned.
- prot_pool -> prot_P37677 in the cytosol. usage_prot_P37677, no gene assigned.
- ATP + L-Xylulose + 0.93432 prot_P37677 -> ADP + H+ + L-Xylulose 5-phosphate in the cytosol. L-xylulokinase (EC 2.7.1.53), encoded by lyxK.
- prot_pool -> prot_P37678 in the cytosol. usage_prot_P37678, no gene assigned.
- 3-keto-L-gulonate-6-phosphate + H+ + 0.101758 prot_P37678 -> CO2 + L-Xylulose 5-phosphate in the cytosol. 3-keto-L-gulonate 6-phosphate decarboxylase (EC 4.1.1.85), encoded by sgbH.
- prot_pool -> prot_P37679 in the cytosol. usage_prot_P37679, no gene assigned.
- prot_pool -> prot_P37680 in the cytosol. usage_prot_P37680, no gene assigned.
- prot_pool -> prot_P37685 in the cytosol. usage_prot_P37685, no gene assigned.
- H2O + Nicotinamide adenine dinucleotide phosphate + Propanal + 2.1328 prot_P37685 -> 2 H+ + Nicotinamide adenine dinucleotide phosphate - reduced + Propionate (n-C3:0) in the cytosol. Aldehyde dehydrogenase (propanal, NADP), encoded by aldB.
- prot_pool -> prot_P37686 in the cytosol. usage_prot_P37686, no gene assigned.
- Nicotinamide adenine dinucleotide + L-Threonine + 0.0203165 prot_P37686 -> L-2-Amino-3-oxobutanoate + H+ + Nicotinamide adenine dinucleotide - reduced in the cytosol. L-threonine dehydrogenase (EC 1.1.1.103), encoded by yiaY.
- prot_pool -> prot_P14081 in the cytosol. usage_prot_P14081, no gene assigned.
- GTP + H2O + 8.31727 prot_P14081 -> GDP + H+ + Phosphate in the cytosol. Nucleoside-triphosphatase (GTP) (EC 3.6.1.5, 3.6.5.5, 3.6.1.15, 3.6.5.3, 3.6.5.1, 3.6.5.2, 3.6.5.6, 3.6.5.4), encoded by selB.
- prot_pool -> prot_P00550 in the cytosol. usage_prot_P00550, no gene assigned.
- prot_pool -> prot_P09424 in the cytosol. usage_prot_P09424, no gene assigned.
- prot_pool -> prot_P33231 in the cytosol. usage_prot_P33231, no gene assigned.
- prot_pool -> prot_P33232 in the cytosol. usage_prot_P33232, no gene assigned.
- L-Lactate + Ubiquinone-8 + 0.0250928 prot_P33232 -> Pyruvate + Ubiquinol-8 in the cytosol. L-Lactate dehydrogenase (ubiquinone) (EC 1.1.2.3), encoded by lldD.
- prot_pool -> prot_P0A9D4 in the cytosol. usage_prot_P0A9D4, no gene assigned.
- prot_pool -> prot_P0A6S7 in the cytosol. usage_prot_P0A6S7, no gene assigned.
- prot_pool -> prot_P0AC62 in the cytosol. usage_prot_P0AC62, no gene assigned.
- prot_pool -> prot_P37689 in the cytosol. usage_prot_P37689, no gene assigned.
- prot_pool -> prot_P37691 in the cytosol. usage_prot_P37691, no gene assigned.
- GDP + H2O + 0.00256404 prot_P37691 -> GMP + H+ + Phosphate in the cytosol. Nucleoside diphosphatase  GDP (EC 3.6.1.6, 3.6.1.5, 3.6.1.42), encoded by yibQ.
- prot_pool -> prot_P07913 in the cytosol. usage_prot_P07913, no gene assigned.
- Nicotinamide adenine dinucleotide + L-Threonine + 0.0187496 prot_P07913 -> L-2-Amino-3-oxobutanoate + H+ + Nicotinamide adenine dinucleotide - reduced in the cytosol. L-threonine dehydrogenase (EC 1.1.1.103), encoded by tdh.
- prot_pool -> prot_P0AB77 in the cytosol. usage_prot_P0AB77, no gene assigned.
- prot_pool -> prot_P67910 in the cytosol. usage_prot_P67910, no gene assigned.
- prot_pool -> prot_P37692 in the cytosol. usage_prot_P37692, no gene assigned.
- prot_pool -> prot_P24173 in the cytosol. usage_prot_P24173, no gene assigned.
- prot_pool -> prot_P27243 in the cytosol. usage_prot_P27243, no gene assigned.
- prot_pool -> prot_P27242 in the cytosol. usage_prot_P27242, no gene assigned.
- prot_pool -> prot_P27241 in the cytosol. usage_prot_P27241, no gene assigned.
- prot_pool -> prot_P27240 in the cytosol. usage_prot_P27240, no gene assigned.
- prot_pool -> prot_P27129 in the cytosol. usage_prot_P27129, no gene assigned.
- prot_pool -> prot_P27128 in the cytosol. usage_prot_P27128, no gene assigned.
- prot_pool -> prot_P27127 in the cytosol. usage_prot_P27127, no gene assigned.
- prot_pool -> prot_P27126 in the cytosol. usage_prot_P27126, no gene assigned.
- prot_pool -> prot_P25741 in the cytosol. usage_prot_P25741, no gene assigned.
- prot_pool -> prot_P25740 in the cytosol. usage_prot_P25740, no gene assigned.
- prot_pool -> prot_P25742 in the cytosol. usage_prot_P25742, no gene assigned.
- prot_pool -> prot_P0AC75 in the cytosol. usage_prot_P0AC75, no gene assigned.
- prot_pool -> prot_P0A6I6 in the cytosol. usage_prot_P0A6I6, no gene assigned.
- prot_pool -> prot_P0ABQ0 in the cytosol. usage_prot_P0ABQ0, no gene assigned.
- prot_pool -> prot_P06968 in the cytosol. usage_prot_P06968, no gene assigned.
- prot_pool -> prot_P0A7E3 in the cytosol. usage_prot_P0A7E3, no gene assigned.
- prot_pool -> prot_P60546 in the cytosol. usage_prot_P60546, no gene assigned.
- prot_pool -> prot_P0AG24 in the cytosol. usage_prot_P0AG24, no gene assigned.
- ATP + GDP + 0.30191 prot_P0AG24 -> AMP + H+ + Guanosine 3',5'-bis(diphosphate) in the cytosol. GDP diphosphokinase (EC 2.7.6.5), encoded by spoT.
- prot_pool -> prot_P0AER8 in the cytosol. usage_prot_P0AER8, no gene assigned.
- prot_pool -> prot_P0AGM9 in the cytosol. usage_prot_P0AGM9, no gene assigned.
- prot_pool -> prot_P31434 in the cytosol. usage_prot_P31434, no gene assigned.
- prot_pool -> prot_P0ADL1 in the cytosol. usage_prot_P0ADL1, no gene assigned.
- prot_pool -> prot_P31440 in the cytosol. usage_prot_P31440, no gene assigned.
- prot_pool -> prot_P31441 in the cytosol. usage_prot_P31441, no gene assigned.
- prot_pool -> prot_P0AGC0 in the cytosol. usage_prot_P0AGC0, no gene assigned.
- prot_pool -> prot_P0ADF8 in the cytosol. usage_prot_P0ADF8, no gene assigned.
- prot_pool -> prot_P08142 in the cytosol. usage_prot_P08142, no gene assigned.
- prot_pool -> prot_P31448 in the cytosol. usage_prot_P31448, no gene assigned.
- prot_pool -> prot_P0AA76 in the cytosol. usage_prot_P0AA76, no gene assigned.
- prot_pool -> prot_P31459 in the cytosol. usage_prot_P31459, no gene assigned.
- prot_pool -> prot_P0A8Y5 in the cytosol. usage_prot_P0A8Y5, no gene assigned.
- D-Fructose 1-phosphate + H2O + 0.393135 prot_P0A8Y5 -> D-Fructose + Phosphate in the cytosol. D-fructose 1-phosphate phosphatase, encoded by yidA.
- H2O + D-Mannose 6-phosphate + 0.393135 prot_P0A8Y5 -> D-Mannose + Phosphate in the cytosol. Mannose 6-phosphate phosphatase, encoded by yidA.
- prot_pool -> prot_P0A853 in the cytosol. usage_prot_P0A853, no gene assigned.
- L-Serine + 0.333163 prot_P0A853 -> Ammonium + Pyruvate in the cytosol. L-serine deaminase (EC 4.3.1.15, 4.3.1.19, 4.3.1.17), encoded by tnaA.
- prot_pool -> prot_P23173 in the cytosol. usage_prot_P23173, no gene assigned.
- prot_pool -> prot_P0AGE6 in the cytosol. usage_prot_P0AGE6, no gene assigned.
- H+ + Nicotinamide adenine dinucleotide - reduced + Ubiquinone-8 + 0.0838255 prot_P0AGE6 -> Nicotinamide adenine dinucleotide + Ubiquinol-8 in the cytosol. NADH dehydrogenase (ubiquinone-8 ), encoded by yieF.
- 2-Demethylmenaquinone 8 + H+ + Nicotinamide adenine dinucleotide - reduced + 0.0838255 prot_P0AGE6 -> 2-Demethylmenaquinol 8 + Nicotinamide adenine dinucleotide in the cytosol. NADH dehydrogenase (demethylmenaquinone-8 & 0 protons), encoded by yieF.
- prot_pool -> prot_P31466 in the cytosol. usage_prot_P31466, no gene assigned.
- prot_pool -> prot_P31467 in the cytosol. usage_prot_P31467, no gene assigned.
- prot_pool -> prot_P11988 in the cytosol. usage_prot_P11988, no gene assigned.